Model Exported from COBRA Toolbox (egreen18/LrGG_GEM): Reactions with no subsystem
Organism: an organism or community that the file does not name
15 reactions and 8 genes.

reaction | equation | compartment | EC | gene rule | PMID
CYSTS_2: Cystathionine b synthase | L-Serine + L-Homocysteine -> H2O + L Cystathionine | cytosol | - | - | -
CYSTGL_1: Cystathionine g lyase | H2O + L Cystathionine -> Ammonium + 2-Oxobutanoate + L-Cysteine | cytosol | - | COBRAProtein62 | -
SCYSSL_1: SCYSSL | S-Sulfo-L-cysteine + 2 Reduced glutathione <-> H+ + Sulfite + L-Cysteine + Oxidized glutathione | cytosol | - | - | -
Growth: Biomass reaction | 0.000215957 10-Formyltetrahydrofolate + 52.4155 ATP + 0.254849 L-Glutamate + 47.0666 H2O + 0.00177318 NAD+ + 0.000557809 CoA + 0.000432883 NADP+ + 0.208303 GTP + 0.000215957 S-Adenosyl-L-methionine + 0.436303 L-Leucine + 0.233442 L-Aspartate + 0.000215957 FAD + 0.497466 L-Alanine + 0.00504062 Chloride + 0.000215957 Riboflavin + 0.254849 L-Glutamine + 0.0886878 L-Cysteine + 0.208977 L-Serine + 0.245675 L-Threonine + 0.0917461 L-Histidine + 0.000215957 Thiamine diphosphate + 0.129292 CTP + 0.0253397 DATP + 0.0261638 DGTP + 0.59329 Glycine + 0.148832 L-Methionine + 0.000215957 5,6,7,8-Tetrahydrofolate + 0.233442 L-Asparagine + 0.000215957 Pyridoxal 5'-phosphate + 0.286451 L-Arginine + 9.68419e-05 Menaquinol 8 + 0.214074 L-Proline + 0.332324 L-Lysine + 0.00650293 Fe2+ + 0.179414 L-Phenylalanine + 0.004201 Sulfate + 0.189029 Potassium + 0.281354 L-Isoleucine + 0.000686609 Cu2+ + 0.00504062 Calcium + 0.00840103 Magnesium + 0.000669178 Mn2+ + 9.68419e-05 Co2+ + 0.000330231 Zinc + 0.00756142 Fe3+ + 0.139553 UTP + 0.0261638 DCTP + 0.000215957 5,10-Methylenetetrahydrofolate + 0.0253397 DTTP + 0.0550478 L-Tryptophan + 0.409798 L-Valine + 0.133541 L-Tyrosine + 0.0968419 Undecaprenyl-diphospho-N-acetylmuramoyl-(N-acetylglucosamine)-L-ala-D-glu-meso-2,6-diaminopimeloyl-D-ala-D-ala -> 52.2462 ADP + 52.242 Phosphate + 52.2462 H+ + 0.749462 Diphosphate | cytosol | - | - | -
FLDO: NAD(P)H-flavin oxidoreductase | NADP+ + Reduced FMN -> H+ + NADPH + FMN | cytosol | 1.5.1.39 | COBRAProtein261 | -
FLDR: Flavodoxin reductase (NADPH) | H+ + NADPH + Flavodoxin (oxidized) - obsolete -> NADP+ + Flavodoxin (reduced) - obsolete | cytosol | 1.19.1.1, 1.19.1. | - | -
GRXR: Glutaredoxin reductase | 2 Reduced glutathione + Glutaredoxin (oxidized) -> Oxidized glutathione + Glutaredoxin (reduced) | cytosol | 1.8.4.2 | - | -
ICH: IMP cyclohydrolase | 5-Formamido-1-(5-phospho-D-ribosyl)imidazole-4-carboxamide -> H2O + IMP | cytosol | 3.5.4.10 | COBRAProtein64 | -
KDOCT | CTP + 3-Deoxy-D-manno-2-octulosonate -> Diphosphate + CMP-3-deoxy-D-manno-octulosonate | cytosol | 2.7.7.38 | - | -
MMSAD1_1: Methylmalonate semialdehyde dehydrogenase | NAD+ + CoA + 2R 2 Methyl 3 oxopropanoate -> NADH + CO2 + Propanoyl-CoA | cytosol | - | COBRAProtein460 | -
NCTPPRT: Nicotinate phosphoribosyltransferase | Diphosphate + Nicotinate D-ribonucleotide <-> H+ + 5-Phospho-alpha-D-ribose 1-diphosphate + Nicotinate | cytosol | - | COBRAProtein482 | -
PGM_1: Phosphoglycerate mutase | 3-Phospho-D-glycerate <-> D-Glycerate 2-phosphate | cytosol | 5.4.2.12 | COBRAProtein535 | -
POR_2: Pyruvate synthase | CoA + Pyruvate + Ferredoxin (oxidized form 4:2) <-> H+ + CO2 + Acetyl-CoA + Ferredoxin (reduced form 4:2) | cytosol | - | - | -
HMGCOASi: Hydroxymethylglutaryl CoA synthase (ir) | H2O + Acetyl-CoA + Acetoacetyl-CoA -> H+ + CoA + Hydroxymethylglutaryl CoA C27H39N7O20P3S | cytosol | 2.3.3.10 | COBRAProtein379 | -
HMGCOARi: Hydroxymethylglutaryl CoA reductase (ir) | 2 H+ + 2 NADPH + Hydroxymethylglutaryl CoA C27H39N7O20P3S -> CoA + 2 NADP+ + R Mevalonate | cytosol | 1.1.1.34 | COBRAProtein378 | -